Fatty acid biosynthesis in Lactiplantibacillus plantarum
Subsystem of Lactobacillus plantarum strain 8 PA 3 (Tjmoutinho/Lactobacillus), a genome-scale metabolic model of Lactiplantibacillus plantarum. It holds 18 reactions and 5 genes.
The model file names no subsystems; reactions are grouped by the subsystem or pathway that their identifiers have in BiGG, VMH, KEGG or MetaCyc, so a group may be only a fragment of its pathway.

reaction | equation | compartment | EC | gene rule | PMID
Dodecanoyl-[acyl-carrier protein]:malonyl-CoA C-acyltransferase(decarboxylating, oxoacyl- and enoyl-reducing) | NADH + 2 H+ + (2E)-Dodecenoyl-[acp] => NAD + Dodecanoyl-ACP | cytosol | 1.3.1.9, 2.3.1.86 | 1590_._545_._peg_._2735 | -
dodecanoyl-[acyl-carrier-protein]:malonyl-[acyl-carrier-protein] C-acyltransferase (decarboxylating) | Dodecanoyl-ACP + Malonyl-acyl-carrierprotein- => CO2 + 3-oxotetradecanoyl-acp + ACP | cytosol | 2.3.1.179, 2.3.1.180, 2.3.1.41 | (1590_._545_._peg_._2725 or 1590_._545_._peg_._528) and 1590_._545_._peg_._2729 | -
[Acyl-carrier-protein] acetyltransferase | CoA + H+ + hexadecanoyl-acp <=> Palmitoyl-CoA + ACP | cytosol | - | 1590_._545_._peg_._2727 | -
Malonyl-CoA:[acyl-carrier-protein] S-malonyltransferase | H+ + Malonyl-CoA + ACP <=> CoA + Malonyl-acyl-carrierprotein- | cytosol | 2.3.1.39, 2.3.1.85, 2.3.1.86 | 1590_._545_._peg_._2727 | -
butyryl-[acyl-carrier protein]:malonyl-[acyl-carrier-protein] C-acyltransferase (decarboxylating) | Butyryl-ACP + Malonyl-acyl-carrierprotein- => CO2 + 3-Oxohexanoyl-[acp] + ACP | cytosol | 2.3.1.179, 2.3.1.180, 2.3.1.41 | (1590_._545_._peg_._2725 or 1590_._545_._peg_._528) and 1590_._545_._peg_._2729 | -
acetyl-CoA:[acyl-carrier-protein] S-acetyltransferase | Acetyl-CoA + ACP <=> CoA + Acetyl-ACP | cytosol | 2.3.1.179, 2.3.1.180, 2.3.1.38 | (1590_._545_._peg_._2725 or 1590_._545_._peg_._528) and 1590_._545_._peg_._2729 | -
Acyl-[acyl-carrier-protein]:malonyl-[acyl-carrier-protein] C-acyltransferase (decarboxylating) | Malonyl-acyl-carrierprotein- + Acetyl-ACP => CO2 + Acetoacetyl-ACP + ACP | cytosol | 2.3.1.179, 2.3.1.180, 2.3.1.41 | (1590_._545_._peg_._2725 or 1590_._545_._peg_._528) and 1590_._545_._peg_._2729 | -
hexanoyl-[acyl-carrier protein]:malonyl-[acyl-carrier-protein] C-acyltransferase (decarboxylating) | H+ + Hexanoyl-ACP + Malonyl-acyl-carrierprotein- => CO2 + 3-oxooctanoyl-acp + ACP | cytosol | 2.3.1.179, 2.3.1.180, 2.3.1.41 | (1590_._545_._peg_._2725 or 1590_._545_._peg_._528) and 1590_._545_._peg_._2729 | -
Decanoyl-[acyl-carrier protein]:malonyl-[acyl-carrier-protein] C-acyltransferase (decarboxylating) | Decanoyl-ACP + Malonyl-acyl-carrierprotein- => CO2 + 3-oxododecanoyl-acp + ACP | cytosol | 2.3.1.179, 2.3.1.180, 2.3.1.41 | (1590_._545_._peg_._2725 or 1590_._545_._peg_._528) and 1590_._545_._peg_._2729 | -
Tetradecanoyl-[acyl-carrier protein]:malonyl-[acyl-carrier-protein] C-acyltransferase (decarboxylating) | Myristoyl-ACP + Malonyl-acyl-carrierprotein- => CO2 + 3-oxohexadecanoyl-acp + ACP | cytosol | 2.3.1.179, 2.3.1.180, 2.3.1.41 | (1590_._545_._peg_._2725 or 1590_._545_._peg_._528) and 1590_._545_._peg_._2729 | -
Octanoyl-[acyl-carrier protein]:malonyl-[acyl-carrier-protein] C-acyltransferase (decarboxylating) | Octanoyl-ACP + Malonyl-acyl-carrierprotein- => CO2 + 3-oxodecanoyl-acp + ACP | cytosol | 2.3.1.179, 2.3.1.180, 2.3.1.41 | (1590_._545_._peg_._2725 or 1590_._545_._peg_._528) and 1590_._545_._peg_._2729 | -
Decanoyl-[acyl-carrier protein]:malonyl-CoA C-acyltransferase(decarboxylating, oxoacyl- and enoyl-reducing) | NADH + 2 H+ + (2E)-Decenoyl-[acp] => NAD + Decanoyl-ACP | cytosol | 1.3.1.9, 2.3.1.86 | 1590_._545_._peg_._2735 | -
Butyryl-[acyl-carrier protein]:malonyl-CoA C-acyltransferase(decarboxylating, oxoacyl- and enoyl-reducing) | NADH + 2 H+ + But-2-enoyl-[acyl-carrier protein] => NAD + Butyryl-ACP | cytosol | 1.3.1.9, 2.3.1.86 | 1590_._545_._peg_._2735 | -
rxn07579 | NADH + H+ + (2E)-Octadecenoyl-[acp] <=> NAD + Stearoyl-[acyl-carrier protein] | cytosol | 1.3.1.-, 1.3.1.9 | 1590_._545_._peg_._2735 | -
Octanoyl-[acyl-carrier protein]:malonyl-CoA C-acyltransferase(decarboxylating, oxoacyl- and enoyl-reducing) | NADH + H+ + (2E)-Octenoyl-[acp] => NAD + Octanoyl-ACP | cytosol | 1.3.1.9, 2.3.1.86 | 1590_._545_._peg_._2735 | -
Hexadecanoyl-[acyl-carrier protein]:malonyl-CoA C-acyltransferase(decarboxylating, oxoacyl- and enoyl-reducing) | NADH + H+ + (2E)-Hexadecenoyl-[acp] => NAD + hexadecanoyl-acp | cytosol | 1.3.1.9, 2.3.1.86 | 1590_._545_._peg_._2735 | -
Tetradecanoyl-[acyl-carrier protein]:malonyl-CoA C-acyltransferase(decarboxylating, oxoacyl- and enoyl-reducing) | NADH + 2 H+ + (2E)-Tetradecenoyl-[acp] => NAD + Myristoyl-ACP | cytosol | 1.3.1.9, 2.3.1.86 | 1590_._545_._peg_._2735 | -
Hexanoyl-[acyl-carrier protein]:malonyl-CoA C-acyltransferase(decarboxylating, oxoacyl- and enoyl-reducing) | NADH + H+ + (2E)-Hexenoyl-[acp] => NAD + Hexanoyl-ACP | cytosol | 1.3.1.9, 2.3.1.86 | 1590_._545_._peg_._2735 | -

Genes: 1590_._545_._peg_._2725, 1590_._545_._peg_._528, 1590_._545_._peg_._2729, 1590_._545_._peg_._2735, 1590_._545_._peg_._2727